# Metabolic pathways - Cotesia glomerata (part 2 of 8)
KEGG pathway cglo01100
Organism: Cotesia glomerata (Eukaryotes > Animals > Insects > Hymenoptera)
Derived from the reference map by orthology, which does not show that the pathway is active here.
Only part of this genome's gene assignments is listed here.

Glucuronate pathway (uronate pathway) (module M00014, complete in this genome)
Step 1: UDP-glucose <=> UDP-glucuronate. UDP-glucose + H2O + 2 NAD+ <=> UDP-glucuronate + 2 NADH + 2 H+ (R00286, EC 1.1.1.22). Catalysed by UDPglucose 6-dehydrogenase: sgl (123259787).
Step 2: UDP-glucuronate <=> beta-D-Glucuronoside. UDP-glucuronate + ROH <=> UDP + beta-D-Glucuronoside (R01383, EC 2.4.1.17). Catalysed by glucuronosyltransferase: 123264137, 123265813, 123269165, 123270505, 123270508, 123270510.
Step 3: beta-D-Glucuronoside <=> D-Glucuronate. H2O + beta-D-Glucuronoside <=> D-Glucuronate + Alcohol (R01478, EC 3.2.1.31). Catalysed by beta-glucuronidase: 123264621.
Step 4: D-Glucuronate <=> L-Gulonate. L-Gulonate + NADP+ <=> D-Glucuronate + NADPH + H+ (R01481, EC 1.1.1.2). Catalysed by alcohol dehydrogenase (NADP+): 123264626, 123274903.
Step 5: L-Gulonate <=> 3-Dehydro-L-gulonate. L-Gulonate + NAD+ <=> 3-Dehydro-L-gulonate + NADH + H+ (R02640, EC 1.1.1.45). Catalysed by L-gulonate 3-dehydrogenase: Had1 (123268844).
Step 6: 3-Dehydro-L-gulonate <=> L-Xylulose. Reaction R01905.
Step 7: L-Xylulose <=> Xylitol. Xylitol + NADP+ <=> L-Xylulose + NADPH + H+ (R01904, EC 1.1.1.10). Catalysed by L-xylulose reductase: 123266274.
Step 8: Xylitol <=> D-Xylulose. Xylitol + NAD+ <=> D-Xylulose + NADH + H+ (R01896, EC 1.1.1.14). Catalysed by L-iditol 2-dehydrogenase: 123258626.
Step 9: D-Xylulose <=> D-Xylulose 5-phosphate. ATP + D-Xylulose <=> ADP + D-Xylulose 5-phosphate (R01639, EC 2.7.1.17). Catalysed by xylulokinase: 123274507.

Citrate cycle, first carbon oxidation, oxaloacetate => 2-oxoglutarate (module M00010, complete in this genome)
Step 1: Oxaloacetate + Acetyl-CoA <=> Citrate. Citrate + CoA <=> Acetyl-CoA + H2O + Oxaloacetate (R00351, EC 2.3.3.1). Catalysed by citrate synthase: kdn (123261269).
Step 2: Citrate <=> Isocitrate. Citrate <=> cis-Aconitate + H2O (R01325, EC 4.2.1.3). Catalysed by aconitate hydratase: 123271153. Then: Isocitrate <=> cis-Aconitate + H2O (R01900, EC 4.2.1.3). Catalysed by aconitate hydratase: 123271153. Alternatively: Citrate <=> Isocitrate (R01324, EC 4.2.1.3). Catalysed by aconitate hydratase: 123271153.
Step 3: Isocitrate <=> 2-Oxoglutarate. Isocitrate + NADP+ <=> Oxalosuccinate + NADPH + H+ (R01899, EC 1.1.1.42). Catalysed by isocitrate dehydrogenase: Idh (123261974). Then: Oxalosuccinate <=> 2-Oxoglutarate + CO2 (R00268, EC 1.1.1.42). Catalysed by isocitrate dehydrogenase: Idh. Alternatively: Isocitrate + NADP+ <=> 2-Oxoglutarate + CO2 + NADPH + H+ (R00267, EC 1.1.1.42). Catalysed by isocitrate dehydrogenase: Idh.

Gluconeogenesis, oxaloacetate => fructose-6P (module M00003, complete in this genome)
Step 1: Oxaloacetate <=> Phosphoenolpyruvate. GTP + Oxaloacetate <=> GDP + Phosphoenolpyruvate + CO2 (R00431, EC 4.1.1.32). Catalysed by phosphoenolpyruvate carboxykinase (GTP): 123266696. Alternatively: ITP + Oxaloacetate <=> IDP + Phosphoenolpyruvate + CO2 (R00726, EC 4.1.1.32). Catalysed by phosphoenolpyruvate carboxykinase (GTP): 123266696.
Step 2: Phosphoenolpyruvate <=> 2-Phospho-D-glycerate. Reaction R00658.
Step 3: 2-Phospho-D-glycerate <=> 3-Phospho-D-glycerate. Reaction R01518 (Pglym78), as in step 8 of module M00001.
Step 4: 3-Phospho-D-glycerate <=> 3-Phospho-D-glyceroyl phosphate. Reaction R01512 (Pgk), as in step 7 of module M00001.
Step 5: 3-Phospho-D-glyceroyl phosphate <=> D-Glyceraldehyde 3-phosphate. Reaction R01061 or R01063.
Step 6: D-Glyceraldehyde 3-phosphate <=> Glycerone phosphate. Reaction R01015 (Tpi), as in step 5 of module M00001.
Step 7: Glycerone phosphate + D-Glyceraldehyde 3-phosphate <=> D-Fructose 1,6-bisphosphate. Reaction R01068 (Ald1), as in step 4 of module M00001.
Step 8: D-Fructose 1,6-bisphosphate <=> D-Fructose 6-phosphate. D-Fructose 1,6-bisphosphate + H2O <=> D-Fructose 6-phosphate + Orthophosphate (R00762, EC 3.1.3.11). Catalysed by fructose-1,6-bisphosphatase I: fbp (123264641).

C5 isoprenoid biosynthesis, mevalonate pathway (module M00095, complete in this genome)
Step 1: Acetyl-CoA <=> Acetoacetyl-CoA. Reaction R00238 (Acat2, Acat1, yip2, Mtpbeta), as in step 28 of module M00087.
Step 2: Acetoacetyl-CoA + Acetyl-CoA <=> (S)-3-Hydroxy-3-methylglutaryl-CoA. (S)-3-Hydroxy-3-methylglutaryl-CoA + CoA <=> Acetyl-CoA + H2O + Acetoacetyl-CoA (R01978, EC 2.3.3.10). Catalysed by hydroxymethylglutaryl-CoA synthase: Hmgs (123259897).
Step 3: (S)-3-Hydroxy-3-methylglutaryl-CoA <=> (R)-Mevalonate. (R)-Mevalonate + CoA + 2 NADP+ <=> (S)-3-Hydroxy-3-methylglutaryl-CoA + 2 NADPH + 2 H+ (R02082, EC 1.1.1.34). Catalysed by hydroxymethylglutaryl-CoA reductase (NADPH): Hmgcr (123259728).
Step 4: (R)-Mevalonate <=> (R)-5-Phosphomevalonate. ATP + (R)-Mevalonate <=> ADP + (R)-5-Phosphomevalonate (R02245, EC 2.7.1.36). Catalysed by mevalonate kinase: 123264428.
Step 5: (R)-5-Phosphomevalonate <=> (R)-5-Diphosphomevalonate. ATP + (R)-5-Phosphomevalonate <=> ADP + (R)-5-Diphosphomevalonate (R03245, EC 2.7.4.2). Catalysed by phosphomevalonate kinase: Pmvk (123273315).
Step 6: (R)-5-Diphosphomevalonate <=> Isopentenyl diphosphate. ATP + (R)-5-Diphosphomevalonate <=> ADP + Orthophosphate + Isopentenyl diphosphate + CO2 (R01121, EC 4.1.1.33). Catalysed by diphosphomevalonate decarboxylase: Mvd (123266940).
Step 7: Isopentenyl diphosphate <=> Dimethylallyl diphosphate (R01123, EC 5.3.3.2). Catalysed by isopentenyl-diphosphate Delta-isomerase: Idi (123274360).

Pyrimidine degradation, uracil => beta-alanine, thymine => 3-aminoisobutanoate (module M00046, complete in this genome)
Step 1: Uracil <=> 5,6-Dihydrouracil. 5,6-Dihydrouracil + NADP+ <=> Uracil + NADPH + H+ (R00978, EC 1.3.1.2). Catalysed by dihydropyrimidine dehydrogenase (NADP+): su(r) (123267743).
Step 2: 5,6-Dihydrouracil <=> 3-Ureidopropionate. 5,6-Dihydrouracil + H2O <=> 3-Ureidopropionate (R02269, EC 3.5.2.2). Catalysed by dihydropyrimidinase: CRMP (123268979).
Step 3: 3-Ureidopropionate <=> beta-Alanine. 3-Ureidopropionate + H2O <=> beta-Alanine + CO2 + Ammonia (R00905, EC 3.5.1.6). Catalysed by beta-ureidopropionase: pyd3 (123271406).
Step 4: New starting compound: Thymine <=> (R)-5,6-Dihydrothymine. (R)-5,6-Dihydrothymine + NADP+ <=> Thymine + NADPH + H+ (R01415, EC 1.3.1.2). Catalysed by dihydropyrimidine dehydrogenase (NADP+): su(r).
Step 5: (R)-5,6-Dihydrothymine <=> (R)-3-Ureidoisobutyrate. (R)-5,6-Dihydrothymine + H2O <=> (R)-3-Ureidoisobutyrate (R03055, EC 3.5.2.2). Catalysed by dihydropyrimidinase: CRMP.
Step 6: (R)-3-Ureidoisobutyrate <=> (R)-3-Amino-2-methylpropanoate. (R)-3-Ureidoisobutyrate + H2O <=> (R)-3-Amino-2-methylpropanoate + CO2 + Ammonia (R04666, EC 3.5.1.6). Catalysed by beta-ureidopropionase: pyd3.

Citrate cycle, second carbon oxidation, 2-oxoglutarate => oxaloacetate (module M00011, complete in this genome)
Step 1: 2-Oxoglutarate + Enzyme N6-(lipoyl)lysine => [Dihydrolipoyllysine-residue succinyltransferase] S-succinyldihydrolipoyllysine. Reaction R00621 then R03316 or R01700.
Step 2: [Dihydrolipoyllysine-residue succinyltransferase] S-succinyldihydrolipoyllysine => Succinyl-CoA + Enzyme N6-(dihydrolipoyl)lysine. Succinyl-CoA + Enzyme N6-(dihydrolipoyl)lysine <=> CoA + [Dihydrolipoyllysine-residue succinyltransferase] S-succinyldihydrolipoyllysine (R02570, EC 2.3.1.61). Catalysed by 2-oxoglutarate dehydrogenase E2 component (dihydrolipoamide succinyltransferase): 123274611.
Step 3: Enzyme N6-(dihydrolipoyl)lysine <=> Enzyme N6-(lipoyl)lysine. Reaction R07618 (123260378), as in step 4 of module M00036.
Step 4: Succinyl-CoA <=> Succinate. GTP + Succinate + CoA <=> GDP + Orthophosphate + Succinyl-CoA (R00432, EC 6.2.1.4). Catalysed by succinyl-CoA synthetase alpha subunit: Scsalpha1 (123262140). Alternatively: ITP + Succinate + CoA <=> IDP + Orthophosphate + Succinyl-CoA (R00727, EC 6.2.1.4). Catalysed by succinyl-CoA synthetase alpha subunit: Scsalpha1.
Step 5: Succinate <=> Fumarate. Quinone + Succinate <=> Hydroquinone + Fumarate (R02164, EC 1.3.5.1). Catalysed by succinate dehydrogenase (ubiquinone) iron-sulfur subunit: SdhB (123265685); succinate dehydrogenase (ubiquinone) cytochrome b560 subunit: 123268570; succinate dehydrogenase (ubiquinone) membrane anchor subunit: SdhD (123259452).
Step 6: Fumarate <=> (S)-Malate. (S)-Malate <=> Fumarate + H2O (R01082, EC 4.2.1.2). Catalysed by fumarate hydratase, class II: 123260772.
Step 7: (S)-Malate <=> Oxaloacetate. (S)-Malate + NAD+ <=> Oxaloacetate + NADH + H+ (R00342, EC 1.1.1.37). Catalysed by malate dehydrogenase: Mdh1 (123271044); malate dehydrogenase: Mdh2 (123260903).

Malonate semialdehyde pathway, propanoyl-CoA => acetyl-CoA (module M00013, complete in this genome)
Step 1: Propanoyl-CoA <=> Propenoyl-CoA. Electron-transferring flavoprotein + Propanoyl-CoA <=> Reduced electron-transferring flavoprotein + Propenoyl-CoA (R04432, EC 1.3.8.1). Catalysed by butyryl-CoA dehydrogenase: Arc42.
Step 2: Propenoyl-CoA <=> 3-Hydroxypropionyl-CoA. 3-Hydroxypropionyl-CoA <=> Propenoyl-CoA + H2O (R03045, EC 4.2.1.17). Catalysed by enoyl-CoA hydratase: Echs1; enoyl-CoA hydratase / long-chain 3-hydroxyacyl-CoA dehydrogenase: Mtpalpha.
Step 3: 3-Hydroxypropionyl-CoA <=> 3-Hydroxypropanoate. 3-Hydroxypropanoate + CoA <=> 3-Hydroxypropionyl-CoA + H2O (R03158, EC 3.1.2.4). Catalysed by 3-hydroxyisobutyryl-CoA hydrolase: Hibch (123263341).
Step 4: 3-Hydroxypropanoate <=> 3-Oxopropanoate. 3-Hydroxypropanoate + NAD+ <=> 3-Oxopropanoate + NADH + H+ (R01608, EC 1.1.1.59). Catalysed by 3-hydroxyisobutyrate/3-hydroxypropionate dehydrogenase: 123267799.
Step 5: 3-Oxopropanoate <=> Acetyl-CoA. 3-Oxopropanoate + CoA + NAD+ <=> Acetyl-CoA + CO2 + NADH + H+ (R00705, EC 1.2.1.18, 1.2.1.27). Catalysed by malonate-semialdehyde dehydrogenase (acetylating) / methylmalonate-semialdehyde dehydrogenase: 123262981. Alternatively: 3-Oxopropanoate + CoA + NADP+ <=> Acetyl-CoA + CO2 + NADPH + H+ (R00706, EC 1.2.1.18). Catalysed by malonate-semialdehyde dehydrogenase (acetylating) / methylmalonate-semialdehyde dehydrogenase: 123262981.

C1-unit interconversion, eukaryotes (module M00141, complete in this genome)
Step 1: Tetrahydrofolate <=> 5,10-Methylenetetrahydrofolate. 5,10-Methylenetetrahydrofolate + Glycine + H2O <=> Tetrahydrofolate + L-Serine (R00945, EC 2.1.2.1). Catalysed by glycine hydroxymethyltransferase: Shmt (123258603).
Step 2: 5,10-Methylenetetrahydrofolate <=> 5,10-Methenyltetrahydrofolate. 5,10-Methylenetetrahydrofolate + NADP+ <=> 5,10-Methenyltetrahydrofolate + NADPH (R01220, EC 1.5.1.5). Catalysed by methylenetetrahydrofolate dehydrogenase (NADP+) / methenyltetrahydrofolate cyclohydrolase / formyltetrahydrofolate synthetase: pug (123271392). Alternatively: 5,10-Methylenetetrahydrofolate + NAD+ <=> 5,10-Methenyltetrahydrofolate + NADH (R01218, EC 1.5.1.15). Catalysed by methylenetetrahydrofolate dehydrogenase(NAD+) / 5,10-methenyltetrahydrofolate cyclohydrolase: Nmdmc (123269930).
Step 3: 5,10-Methenyltetrahydrofolate <=> 10-Formyltetrahydrofolate. 5,10-Methenyltetrahydrofolate + H2O <=> 10-Formyltetrahydrofolate + H+ (R01655, EC 3.5.4.9). Catalysed by methylenetetrahydrofolate dehydrogenase (NADP+) / methenyltetrahydrofolate cyclohydrolase / formyltetrahydrofolate synthetase: pug; methylenetetrahydrofolate dehydrogenase(NAD+) / 5,10-methenyltetrahydrofolate cyclohydrolase: Nmdmc.
Step 4: 10-Formyltetrahydrofolate <=> Tetrahydrofolate. Tetrahydrofolate + Formate + ATP <=> ADP + Orthophosphate + 10-Formyltetrahydrofolate (R00943, EC 6.3.4.3). Catalysed by methylenetetrahydrofolate dehydrogenase (NADP+) / methenyltetrahydrofolate cyclohydrolase / formyltetrahydrofolate synthetase: pug.

Tyrosine degradation, tyrosine => homogentisate (module M00044, complete in this genome)
Step 1: L-Tyrosine <=> 3-(4-Hydroxyphenyl)pyruvate. L-Tyrosine + 2-Oxoglutarate <=> 3-(4-Hydroxyphenyl)pyruvate + L-Glutamate (R00734, EC 2.6.1.1, 2.6.1.5). Catalysed by tyrosine aminotransferase: Tat (123273231); aspartate aminotransferase, cytoplasmic: Got1 (123265446); aspartate aminotransferase, mitochondrial: Got2 (123273127).
Step 2: 3-(4-Hydroxyphenyl)pyruvate <=> Homogentisate. 3-(4-Hydroxyphenyl)pyruvate + Oxygen <=> Homogentisate + CO2 (R02521, EC 1.13.11.27). Catalysed by 4-hydroxyphenylpyruvate dioxygenase: Hpd (123265612).
Step 3: Homogentisate <=> 4-Maleylacetoacetate. Homogentisate + Oxygen <=> 4-Maleylacetoacetate (R02519, EC 1.13.11.5). Catalysed by homogentisate 1,2-dioxygenase: hgo (123272837).
Step 4: 4-Maleylacetoacetate <=> 4-Fumarylacetoacetate (R03181, EC 5.2.1.2). Catalysed by maleylacetoacetate isomerase: 123274250.
Step 5: 4-Fumarylacetoacetate <=> Acetoacetate + Fumarate. Acetoacetate + Fumarate <=> 4-Fumarylacetoacetate + H2O (R01364, EC 3.7.1.2). Catalysed by fumarylacetoacetase: Faa (123263750).

Pentose phosphate pathway, oxidative phase, glucose-6P => ribulose-5P (module M00006, complete in this genome)
Step 1: beta-D-Glucose 6-phosphate <=> D-Glucono-1,5-lactone 6-phosphate. beta-D-Glucose 6-phosphate + NADP+ <=> D-Glucono-1,5-lactone 6-phosphate + NADPH + H+ (R02736, EC 1.1.1.363, 1.1.1.49). Catalysed by glucose-6-phosphate 1-dehydrogenase: Zw (123259799). Alternatively: beta-D-Glucose 6-phosphate + NAD+ <=> D-Glucono-1,5-lactone 6-phosphate + NADH + H+ (R10907, EC 1.1.1.363). Catalysed by glucose-6-phosphate 1-dehydrogenase: Zw.
Step 2: D-Glucono-1,5-lactone 6-phosphate <=> 6-Phospho-D-gluconate. D-Glucono-1,5-lactone 6-phosphate + H2O <=> 6-Phospho-D-gluconate (R02035, EC 3.1.1.31). Catalysed by 6-phosphogluconolactonase: Pgls (123266726).
Step 3: 6-Phospho-D-gluconate <=> D-Ribulose 5-phosphate. 6-Phospho-D-gluconate + NADP+ <=> D-Ribulose 5-phosphate + CO2 + NADPH + H+ (R01528, EC 1.1.1.44). Catalysed by 6-phosphogluconate dehydrogenase: Pgd (123260624). Alternatively: 6-Phospho-D-gluconate + NAD+ <=> D-Ribulose 5-phosphate + CO2 + NADH + H+ (R10221, EC 1.1.1.343). Catalysed by 6-phosphogluconate dehydrogenase: Pgd.

Coenzyme A biosynthesis, pantothenate => CoA (module M00120, complete in this genome)
Step 1: Pantothenate <=> D-4'-Phosphopantothenate. ATP + Pantothenate <=> ADP + D-4'-Phosphopantothenate (R03018, EC 2.7.1.33). Catalysed by type II pantothenate kinase: fbl (123262740).
Step 2: D-4'-Phosphopantothenate <=> (R)-4'-Phosphopantothenoyl-L-cysteine. ATP + D-4'-Phosphopantothenate + L-Cysteine <=> AMP + Diphosphate + (R)-4'-Phosphopantothenoyl-L-cysteine (R04230, EC 6.3.2.51). Catalysed by phosphopantothenate---cysteine ligase (ATP): Ppcs (123269391).
Step 3: (R)-4'-Phosphopantothenoyl-L-cysteine <=> Pantetheine 4'-phosphate. (R)-4'-Phosphopantothenoyl-L-cysteine <=> Pantetheine 4'-phosphate + CO2 (R03269, EC 4.1.1.36). Catalysed by phosphopantothenoylcysteine decarboxylase: Ppcdc (123264662).
Step 4: Pantetheine 4'-phosphate <=> Dephospho-CoA. ATP + Pantetheine 4'-phosphate <=> Diphosphate + Dephospho-CoA (R03035, EC 2.7.7.3). Catalysed by phosphopantetheine adenylyltransferase / dephospho-CoA kinase: Ppat-Dpck (123264810).
Step 5: Dephospho-CoA <=> CoA. ATP + Dephospho-CoA <=> ADP + CoA (R00130, EC 2.7.1.24). Catalysed by phosphopantetheine adenylyltransferase / dephospho-CoA kinase: Ppat-Dpck.

Purine degradation, xanthine => urea (module M00546, complete in this genome)
Step 1: Xanthine <=> Urate. Reaction R02103 or R02107.
Step 2: Urate <=> 5-Hydroxyisourate. Urate + Oxygen + H2O <=> 5-Hydroxyisourate + Hydrogen peroxide (R02106, EC 1.7.3.3). Catalysed by urate oxidase: 123264328.
Step 3: 5-Hydroxyisourate <=> 5-Hydroxy-2-oxo-4-ureido-2,5-dihydro-1H-imidazole-5-carboxylate. 5-Hydroxyisourate + H2O <=> 5-Hydroxy-2-oxo-4-ureido-2,5-dihydro-1H-imidazole-5-carboxylate (R06601, EC 3.5.2.17). Catalysed by 5-hydroxyisourate hydrolase: 123267781.
Step 4: 5-Hydroxy-2-oxo-4-ureido-2,5-dihydro-1H-imidazole-5-carboxylate <=> (S)-Allantoin. 5-Hydroxy-2-oxo-4-ureido-2,5-dihydro-1H-imidazole-5-carboxylate <=> (S)-Allantoin + CO2 (R06604, EC 4.1.1.97). Catalysed by 2-oxo-4-hydroxy-4-carboxy-5-ureidoimidazoline decarboxylase: 123271266.
Step 5: (S)-Allantoin <=> Allantoate. (S)-Allantoin + H2O <=> Allantoate (R02425, EC 3.5.2.5). Catalysed by allantoinase: 123265861.
Step 6: Allantoate <=> Urea. Allantoate + H2O <=> (S)-Ureidoglycolate + Urea (R02422, EC 3.5.3.4). Catalysed by allantoicase: 123275101.

N-glycan precursor trimming (module M00073, complete in this genome)
Step 1: (Glc)3 (GlcNAc)2 (Man)9 (Asn)1 <=> (Glc)2 (GlcNAc)2 (Man)9 (Asn)1. H2O + G00009 <=> beta-D-Glucose + G00171 (R05979, EC 3.2.1.106). Catalysed by mannosyl-oligosaccharide glucosidase: GCS1 (123265664).
Step 2: (Glc)2 (GlcNAc)2 (Man)9 (Asn)1 <=> (Glc)1 (GlcNAc)2 (Man)9 (Asn)1. H2O + G00171 <=> D-Glucose + G00010 (R05980, EC 3.2.1.207). Catalysed by mannosyl-oligosaccharide alpha-1,3-glucosidase: GCS2alpha (123258800).
Step 3: (Glc)1 (GlcNAc)2 (Man)9 (Asn)1 <=> (GlcNAc)2 (Man)9 (Asn)1. H2O + G00010 <=> D-Glucose + G00011 (R05981, EC 3.2.1.207). Catalysed by mannosyl-oligosaccharide alpha-1,3-glucosidase: GCS2alpha.
Step 4: (GlcNAc)2 (Man)9 (Asn)1 <=> (GlcNAc)2 (Man)8 (Asn)1. H2O + G00011 <=> D-Mannose + G10694 (R06722, EC 3.2.1.209). Catalysed by endoplasmic reticulum Man9GlcNAc2 1,2-alpha-mannosidase: alpha-Man-Ib (123267022).
Step 5: (GlcNAc)2 (Man)8 (Asn)1 <=> (GlcNAc)2 (Man)5 (Asn)1. G10694 + 3 H2O <=> G00012 + 3 D-Mannose (R12479, EC 3.2.1.113). Catalysed by mannosyl-oligosaccharide alpha-1,2-mannosidase: alpha-Man-Ia (123264423).

Tetrahydrobiopterin biosynthesis, GTP => BH4 (module M00842, complete in this genome)
Step 1: GTP <=> Formamidopyrimidine nucleoside triphosphate. GTP + H2O <=> Formamidopyrimidine nucleoside triphosphate (R00428, EC 3.5.4.16). Catalysed by GTP cyclohydrolase IA: Pu (123260092).
Step 2: Formamidopyrimidine nucleoside triphosphate <=> 2,5-Diaminopyrimidine nucleoside triphosphate. Formamidopyrimidine nucleoside triphosphate + H2O <=> 2,5-Diaminopyrimidine nucleoside triphosphate + Formate (R05046, EC 3.5.4.16). Catalysed by GTP cyclohydrolase IA: Pu.
Step 3: 2,5-Diaminopyrimidine nucleoside triphosphate <=> 2,5-Diamino-6-(5'-triphosphoryl-3',4'-trihydroxy-2'-oxopentyl)-amino-4-oxopyrimidine (R05048, EC 3.5.4.16). Catalysed by GTP cyclohydrolase IA: Pu.
Step 4: 2,5-Diamino-6-(5'-triphosphoryl-3',4'-trihydroxy-2'-oxopentyl)-amino-4-oxopyrimidine <=> 7,8-Dihydroneopterin 3'-triphosphate. 7,8-Dihydroneopterin 3'-triphosphate + H2O <=> 2,5-Diamino-6-(5'-triphosphoryl-3',4'-trihydroxy-2'-oxopentyl)-amino-4-oxopyrimidine (R04639, EC 3.5.4.16). Catalysed by GTP cyclohydrolase IA: Pu.
Step 5: 7,8-Dihydroneopterin 3'-triphosphate <=> 6-Pyruvoyltetrahydropterin. 7,8-Dihydroneopterin 3'-triphosphate <=> 6-Pyruvoyltetrahydropterin + Triphosphate (R04286, EC 4.2.3.12). Catalysed by 6-pyruvoyltetrahydropterin/6-carboxytetrahydropterin synthase: purple (123270338).
Step 6: 6-Pyruvoyltetrahydropterin <=> Tetrahydrobiopterin. Reaction R08208.

Molybdenum cofactor biosynthesis, GTP => molybdenum cofactor (module M00880, complete in this genome)
Step 1: GTP <=> (8S)-3',8-Cyclo-7,8-dihydroguanosine 5'-triphosphate. GTP + S-Adenosyl-L-methionine + Reduced acceptor <=> (8S)-3',8-Cyclo-7,8-dihydroguanosine 5'-triphosphate + 5'-Deoxyadenosine + L-Methionine + Acceptor (R09394, EC 4.1.99.22). Catalysed by GTP 3',8-cyclase / cyclic pyranopterin monophosphate synthase: Mocs1 (123269546).
Step 2: (8S)-3',8-Cyclo-7,8-dihydroguanosine 5'-triphosphate <=> Precursor Z. (8S)-3',8-Cyclo-7,8-dihydroguanosine 5'-triphosphate + H2O <=> Precursor Z + Diphosphate (R11372, EC 4.6.1.17). Catalysed by GTP 3',8-cyclase / cyclic pyranopterin monophosphate synthase: Mocs1.
Step 3: Precursor Z <=> Molybdopterin. Precursor Z + 2 Thiocarboxy-[sulfur-carrier protein] <=> Molybdopterin + 2 Sulfur-carrier protein (R09395, EC 2.8.1.12). Catalysed by molybdopterin synthase catalytic subunit: Mocs2B (123274244).
Step 4: Molybdopterin <=> Adenylated molybdopterin. ATP + Molybdopterin <=> Diphosphate + Adenylated molybdopterin (R09726, EC 2.7.7.75). Catalysed by gephyrin: cin (123264363).
Step 5: Adenylated molybdopterin <=> Molybdoenzyme molybdenum cofactor. Adenylated molybdopterin + Molybdate <=> Molybdoenzyme molybdenum cofactor + AMP + H2O (R09735, EC 2.10.1.1). Catalysed by gephyrin: cin.

Juvenile hormone biosynthesis, insects, farnesyl-PP => juvenile hormone III (module M01047, complete in this genome)
Step 1: trans,trans-Farnesyl diphosphate <=> (2E,6E)-Farnesol. trans,trans-Farnesyl diphosphate + 2 H2O <=> (2E,6E)-Farnesol + 2 Orthophosphate (R08144, EC 3.1.3.-). Catalysed by farnesyl diphosphate phosphatase: 123261296.
Step 2: (2E,6E)-Farnesol <=> 2-trans,6-trans-Farnesal. (2E,6E)-Farnesol + NADP+ <=> 2-trans,6-trans-Farnesal + NADPH + H+ (R03264, EC 1.1.1.216). Catalysed by NADP+-dependent farnesol dehydrogenase: 123268322, 123269577, 123269829.
Step 3: 2-trans,6-trans-Farnesal <=> Farnesoic acid. 2-trans,6-trans-Farnesal + NAD+ + H2O <=> Farnesoic acid + NADH + H+ (R08146, EC 1.2.1.3). Catalysed by aldehyde dehydrogenase (NAD+): Aldh (123258575), 123261675, 123261676, 123261677, 123261678.
Step 4: Farnesoic acid <=> Methyl farnesoate. Farnesoic acid + S-Adenosyl-L-methionine <=> Methyl farnesoate + S-Adenosyl-L-homocysteine (R08147, EC 2.1.1.325). Catalysed by juvenile hormone-III synthase: jhamt (123273309).
Step 5: Methyl farnesoate <=> Juvenile hormone III. Reaction R08148.
Step 6: From the product of step 3: Farnesoic acid <=> Juvenile hormone III acid. Reaction R10925.
Step 7: Juvenile hormone III acid <=> Juvenile hormone III. Juvenile hormone III acid + S-Adenosyl-L-methionine <=> Juvenile hormone III + S-Adenosyl-L-homocysteine (R08151, EC 2.1.1.325). Catalysed by juvenile hormone-III synthase: jhamt.

Glycosaminoglycan biosynthesis, linkage tetrasaccharide (module M00057, complete in this genome)
Step 1: [Protein]-L-serine <=> (Xyl)1 (Ser)1. UDP-D-xylose + [Protein]-L-serine <=> UDP + G00154 (R05925, EC 2.4.2.26). Catalysed by protein xylosyltransferase: oxt (123274175).
Step 2: (Xyl)1 (Ser)1 <=> (Gal)1 (Xyl)1 (Ser)1. UDP-D-galactose + G00154 <=> UDP + G00155 (R05926, EC 2.4.1.133). Catalysed by xylosylprotein 4-beta-galactosyltransferase: beta4GalT7 (123274927).
Step 3: (Gal)1 (Xyl)1 (Ser)1 <=> (Gal)2 (Xyl)1 (Ser)1. UDP-D-galactose + G00155 <=> UDP + G00156 (R05927, EC 2.4.1.134). Catalysed by galactosylxylosylprotein 3-beta-galactosyltransferase: beta3GalTII (123261645).
Step 4: (Gal)2 (Xyl)1 (Ser)1 <=> (Gal)2 (GlcA)1 (Xyl)1 (Ser)1. UDP-D-glucuronate + G00156 <=> UDP + G00157 (R05928, EC 2.4.1.135). Catalysed by galactosylgalactosylxylosylprotein 3-beta-glucuronosyltransferase 3: GlcAT-I (123264217).

Sphingosine biosynthesis (module M00099, complete in this genome)
Step 1: Palmitoyl-CoA <=> 3-Dehydrosphinganine. Reaction R01281.
Step 2: 3-Dehydrosphinganine <=> Sphinganine. Sphinganine + NADP+ <=> 3-Dehydrosphinganine + NADPH + H+ (R02978, EC 1.1.1.102). Catalysed by 3-dehydrosphinganine reductase: Kdsr (123258597).
Step 3: Sphinganine <=> Dihydroceramide. Acyl-CoA + Sphinganine <=> CoA + Dihydroceramide (R06517, EC 2.3.1.291). Catalysed by sphingoid base N-palmitoyltransferase: schlank (123267428).
Step 4: Dihydroceramide <=> N-Acylsphingosine. Dihydroceramide + 2 Ferrocytochrome b5 + Oxygen + 2 H+ <=> N-Acylsphingosine + 2 Ferricytochrome b5 + 2 H2O (R06519, EC 1.14.19.17). Catalysed by sphingolipid 4-desaturase/C4-monooxygenase: ifc (123261320).
Step 5: N-Acylsphingosine <=> Sphingosine. N-Acylsphingosine + H2O <=> Fatty acid + Sphingosine (R01494, EC 3.5.1.23). Catalysed by alkaline ceramidase: bwa (123260003); neutral ceramidase: CDase (123271246).

Glycine cleavage system (module M00621, complete in this genome)
Step 1: Glycine + Lipoylprotein <=> [Protein]-S8-aminomethyldihydrolipoyllysine + CO2 (R03425, EC 1.4.4.2). Catalysed by glycine cleavage system P protein (glycine dehydrogenase): 123261784.
Step 2: [Protein]-S8-aminomethyldihydrolipoyllysine + Tetrahydrofolate <=> Dihydrolipoylprotein + 5,10-Methylenetetrahydrofolate + Ammonia (R04125, EC 2.1.2.10). Catalysed by glycine cleavage system T protein (aminomethyltransferase): 123269355.
Step 3: Dihydrolipoylprotein <=> Lipoylprotein. Dihydrolipoylprotein + NAD+ <=> Lipoylprotein + NADH + H+ (R03815, EC 1.8.1.4). Catalysed by dihydrolipoyl dehydrogenase: 123260378.
Step 4: From the substrate of step 2: Glycine + Tetrahydrofolate <=> Ammonia + 5,10-Methylenetetrahydrofolate. Glycine + Tetrahydrofolate + NAD+ <=> 5,10-Methylenetetrahydrofolate + Ammonia + CO2 + NADH + H+ (R01221, EC 1.4.1.27). Catalysed by glycine cleavage system P protein (glycine dehydrogenase): 123261784; dihydrolipoyl dehydrogenase: 123260378; glycine cleavage system T protein (aminomethyltransferase): 123269355; glycine cleavage system H protein: ppl (123267145).

Galactose degradation, Leloir pathway, galactose => alpha-D-glucose-1P (module M00632, complete in this genome)
Step 1: D-Galactose <=> alpha-D-Galactose (R10619, EC 5.1.3.3). Catalysed by aldose 1-epimerase: 123261795.
Step 2: alpha-D-Galactose <=> alpha-D-Galactose 1-phosphate. ATP + alpha-D-Galactose <=> ADP + alpha-D-Galactose 1-phosphate (R01092, EC 2.7.1.6). Catalysed by galactokinase: 123265012.
Step 3: alpha-D-Galactose 1-phosphate + UDP-glucose <=> UDP-alpha-D-galactose + D-Glucose 1-phosphate. UDP-glucose + alpha-D-Galactose 1-phosphate <=> D-Glucose 1-phosphate + UDP-alpha-D-galactose (R00955, EC 2.7.7.12). Catalysed by UDPglucose--hexose-1-phosphate uridylyltransferase: Galt (123259673).
Step 4: UDP-alpha-D-galactose <=> UDP-glucose. UDP-glucose <=> UDP-alpha-D-galactose (R00291, EC 5.1.3.2). Catalysed by UDP-glucose 4-epimerase: 123267633, 123271041.

Triacylglycerol biosynthesis (module M00089, complete in this genome)
Step 1: sn-Glycerol 3-phosphate <=> 1-Acyl-sn-glycerol 3-phosphate. sn-Glycerol 3-phosphate + Acyl-CoA <=> 1-Acyl-sn-glycerol 3-phosphate + CoA (R00851, EC 2.3.1.15). Catalysed by glycerol-3-phosphate O-acyltransferase 1/2: mino (123271328); glycerol-3-phosphate O-acyltransferase 3/4: Gpat4 (123262766).
Step 2: 1-Acyl-sn-glycerol 3-phosphate <=> Phosphatidate. Phosphatidate + CoA <=> 1-Acyl-sn-glycerol 3-phosphate + Acyl-CoA (R02241, EC 2.3.1.51). Catalysed by lysocardiolipin and lysophospholipid acyltransferase: 123259287; lysophosphatidic acid acyltransferase / lysophosphatidylinositol acyltransferase: 123259188.
Step 3: Phosphatidate <=> 1,2-Diacyl-sn-glycerol. Phosphatidate + H2O <=> 1,2-Diacyl-sn-glycerol + Orthophosphate (R02239, EC 3.1.3.4). Catalysed by phospholipid phosphatase: 123270192, 123270629; phosphatidate phosphatase LPIN: Lpin (123274176).
Step 4: 1,2-Diacyl-sn-glycerol <=> Triacylglycerol. Triacylglycerol + CoA <=> 1,2-Diacyl-sn-glycerol + Acyl-CoA (R02251, EC 2.3.1.20). Catalysed by diacylglycerol O-acyltransferase 1: mdy (123268155).

UDP-GlcNAc biosynthesis, eukaryotes, Fru-6P => UDP-GlcNAc (module M00892, complete in this genome)
Step 1: D-Fructose 6-phosphate <=> D-Glucosamine 6-phosphate. L-Glutamine + D-Fructose 6-phosphate <=> L-Glutamate + D-Glucosamine 6-phosphate (R00768, EC 2.6.1.16). Catalysed by glutamine---fructose-6-phosphate transaminase (isomerizing): 123274861.
Step 2: D-Glucosamine 6-phosphate <=> N-Acetyl-D-glucosamine 6-phosphate. Acetyl-CoA + D-Glucosamine 6-phosphate <=> CoA + N-Acetyl-D-glucosamine 6-phosphate (R02058, EC 2.3.1.4). Catalysed by glucosamine-phosphate N-acetyltransferase: Gnpnat (123272577).
Step 3: N-Acetyl-D-glucosamine 6-phosphate <=> N-Acetyl-alpha-D-glucosamine 1-phosphate (R08193, EC 5.4.2.3). Catalysed by phosphoacetylglucosamine mutase: nst (123266329).
Step 4: N-Acetyl-alpha-D-glucosamine 1-phosphate <=> UDP-N-acetyl-alpha-D-glucosamine. UTP + N-Acetyl-alpha-D-glucosamine 1-phosphate <=> Diphosphate + UDP-N-acetyl-alpha-D-glucosamine (R00416, EC 2.7.7.23). Catalysed by UDP-N-acetylglucosamine/UDP-N-acetylgalactosamine diphosphorylase: mmy (123265719).

Serine biosynthesis, glycerate-3P => serine (module M00020, complete in this genome)
Step 1: 3-Phospho-D-glycerate <=> 3-Phosphonooxypyruvate. 3-Phospho-D-glycerate + NAD+ <=> 3-Phosphonooxypyruvate + NADH + H+ (R01513, EC 1.1.1.95). Catalysed by D-3-phosphoglycerate dehydrogenase / 2-oxoglutarate reductase: 123261015.
Step 2: 3-Phosphonooxypyruvate <=> O-Phospho-L-serine. O-Phospho-L-serine + 2-Oxoglutarate <=> 3-Phosphonooxypyruvate + L-Glutamate (R04173, EC 2.6.1.52). Catalysed by phosphoserine aminotransferase: 123275153.
Step 3: O-Phospho-L-serine <=> L-Serine. O-Phospho-L-serine + H2O <=> L-Serine + Orthophosphate (R00582, EC 3.1.3.3). Catalysed by phosphoserine phosphatase: aay (123266392).

GABA (gamma-Aminobutyrate) shunt (module M00027, complete in this genome)
Step 1: L-Glutamate <=> 4-Aminobutanoate. L-Glutamate <=> 4-Aminobutanoate + CO2 (R00261, EC 4.1.1.15). Catalysed by glutamate decarboxylase: Gad1 (123263089).
Step 2: 4-Aminobutanoate <=> Succinate semialdehyde. 4-Aminobutanoate + 2-Oxoglutarate <=> Succinate semialdehyde + L-Glutamate (R01648, EC 2.6.1.19). Catalysed by 4-aminobutyrate aminotransferase / (S)-3-amino-2-methylpropionate transaminase: 123265860.
Step 3: Succinate semialdehyde <=> Succinate. Succinate semialdehyde + NAD+ + H2O <=> Succinate + NADH + H+ (R00713, EC 1.2.1.24). Catalysed by succinate-semialdehyde dehydrogenase: Ssadh (123263943).

C10-C20 isoprenoid biosynthesis, non-plant eukaryotes (module M00367, complete in this genome)
Step 1: Dimethylallyl diphosphate + Isopentenyl diphosphate <=> Geranyl diphosphate. Dimethylallyl diphosphate + Isopentenyl diphosphate <=> Diphosphate + Geranyl diphosphate (R01658, EC 2.5.1.1). Catalysed by farnesyl diphosphate synthase: Fpps (123258520); geranylgeranyl diphosphate synthase, type III: qm (123265134).
Step 2: Geranyl diphosphate + Isopentenyl diphosphate <=> trans,trans-Farnesyl diphosphate. Geranyl diphosphate + Isopentenyl diphosphate <=> Diphosphate + trans,trans-Farnesyl diphosphate (R02003, EC 2.5.1.10). Catalysed by farnesyl diphosphate synthase: Fpps; geranylgeranyl diphosphate synthase, type III: qm.
Step 3: trans,trans-Farnesyl diphosphate + Isopentenyl diphosphate <=> Geranylgeranyl diphosphate. trans,trans-Farnesyl diphosphate + Isopentenyl diphosphate <=> Diphosphate + Geranylgeranyl diphosphate (R02061, EC 2.5.1.29). Catalysed by geranylgeranyl diphosphate synthase, type III: qm.

Adenine ribonucleotide biosynthesis, IMP => ADP,ATP (module M00049, complete in this genome)
Step 1: IMP <=> N6-(1,2-Dicarboxyethyl)-AMP. GTP + IMP + L-Aspartate <=> GDP + Orthophosphate + N6-(1,2-Dicarboxyethyl)-AMP (R01135, EC 6.3.4.4). Catalysed by adenylosuccinate synthase: Adss (123274897).
Step 2: N6-(1,2-Dicarboxyethyl)-AMP <=> AMP. N6-(1,2-Dicarboxyethyl)-AMP <=> Fumarate + AMP (R01083, EC 4.3.2.2). Catalysed by adenylosuccinate lyase: Adsl.
Step 3: AMP => ADP. ATP + AMP <=> 2 ADP (R00127, EC 2.7.4.3). Catalysed by adenylate kinase: 123272800; adenylate kinase: Ak6 (123259555). Alternatively: Nucleoside triphosphate + AMP <=> NDP + ADP (R00333, EC 2.7.4.10). Catalysed by nucleoside-triphosphate--adenylate kinase: Ak3 (123263079).
Step 4: ADP <=> ATP. Reaction R00331.

Inositol phosphate metabolism, Ins(1,3,4)P3 => phytate (module M00132, complete in this genome)
Step 1: 1D-myo-Inositol 1,3,4-trisphosphate <=> 1D-myo-Inositol 1,3,4,6-tetrakisphosphate. ATP + 1D-myo-Inositol 1,3,4-trisphosphate <=> ADP + 1D-myo-Inositol 1,3,4,6-tetrakisphosphate (R03429, EC 2.7.1.159). Catalysed by inositol-1,3,4-trisphosphate 5/6-kinase / inositol-tetrakisphosphate 1-kinase: 123264471.
